Degradation of aromatic compounds - Sphingomonas aerolata
KEGG pathway saer01220
Organism: Sphingomonas aerolata (Prokaryotes > Bacteria > Alphaproteobacteria > Sphingomonas)
Derived from the reference map by orthology, which does not show that the pathway is active here.
Class: Pathway map

Reactions
* 2-Hydroxymuconate <=> gamma-Oxalocrotonate (R03966, EC 5.3.2.6). Catalysed by 4-oxalocrotonate tautomerase: NEF64_15210.
* 2-Hydroxy-2,4-pentadienoate => 4-Hydroxy-2-oxopentanoate. 2-Hydroxy-2,4-pentadienoate + H2O <=> 4-Hydroxy-2-oxopentanoate (R02601, EC 4.2.1.80). Catalysed by 2-keto-4-pentenoate hydratase: NEF64_08635.
* 2-Hydroxy-5-methyl-cis,cis-muconate <=> 2-Oxo-5-methyl-cis-muconate (R05389, EC 5.3.2.6). Catalysed by 4-oxalocrotonate tautomerase: NEF64_15210.
* trans-Cinnamate => cis-3-(3-Carboxyethenyl)-3,5-cyclohexadiene-1,2-diol. trans-Cinnamate + Oxygen + NADH + H+ <=> cis-3-(3-Carboxyethenyl)-3,5-cyclohexadiene-1,2-diol + NAD+ (R06783, EC 1.14.12.19). Catalysed by 3-phenylpropionate/trans-cinnamate dioxygenase ferredoxin reductase component: NEF64_11065.
* Phenylpropanoate => cis-3-(Carboxy-ethyl)-3,5-cyclo-hexadiene-1,2-diol. Phenylpropanoate + Oxygen + NADH + H+ <=> cis-3-(Carboxy-ethyl)-3,5-cyclo-hexadiene-1,2-diol + NAD+ (R06782, EC 1.14.12.19). Catalysed by 3-phenylpropionate/trans-cinnamate dioxygenase ferredoxin reductase component: NEF64_11065.
* 1-Hydroxymethylnaphthalene => 1-Naphthaldehyde. 1-Hydroxymethylnaphthalene + NAD+ <=> 1-Naphthaldehyde + NADH + H+ (R06917, EC 1.1.1.1). Catalysed by S-(hydroxymethyl)glutathione dehydrogenase / alcohol dehydrogenase: NEF64_06150, NEF64_14385.
* (2-Naphthyl)methanol => 2-Naphthaldehyde. (2-Naphthyl)methanol + NAD+ <=> 2-Naphthaldehyde + NADH + H+ (R06927, EC 1.1.1.1). Catalysed by S-(hydroxymethyl)glutathione dehydrogenase / alcohol dehydrogenase: NEF64_06150, NEF64_14385.
